Inositol phosphate metabolism in Yersinia enterocolitica FORC 002
Subsystem of AGORA2 Yersinia enterocolitica FORC 002, a genome-scale metabolic model of Yersinia enterocolitica FORC 002, version 2.01. It holds 8 reactions and 6 genes.

1. 2-Inosose dehydratase, EC 4.2.1.44
   2-Inosose -> D-2,3-Diketo 4-deoxy-epi-inositol + H2O  (cytosol)
   Genes: Yersinia_enterocolitica_FORC_002__.RAST.CDS.4225
   MetaNetX MNXR73960

2. D-2,3-Diketo 4-deoxy-epi-inositol dehydratase, EC 3.7.1
   D-2,3-Diketo 4-deoxy-epi-inositol + H2O -> 2-deoxy-5-keto-D-gluconic acid + H+  (cytosol)
   Genes: Yersinia_enterocolitica_FORC_002__.RAST.CDS.4227
   MetaNetX MNXR87216

3. 5-deoxy-glucuronate isomerase (EC 5.3.1.-), EC 5.3.1.30
   5-Deoxy glucuronic acid <-> 2-deoxy-5-keto-D-gluconic acid  (cytosol)
   Genes: Yersinia_enterocolitica_FORC_002__.RAST.CDS.4230
   MetaNetX MNXR18179

4. 2-Deoxy-5-Keto-D-gluconate kinase, EC 2.7.1.92
   ATP + 2-deoxy-5-keto-D-gluconic acid -> ADP + 6-phosphonato-5-dehydro-2-deoxy-D-gluconate(3-) + H+  (cytosol)
   Genes: Yersinia_enterocolitica_FORC_002__.RAST.CDS.4228 and Yersinia_enterocolitica_FORC_002__.RAST.CDS.4230
   MetaNetX MNXR8291

5. D-2,3-Dikety 4-deoxy-epi-inisitol dehydratase, EC 3.7.1.22
   D-2,3-Diketo 4-deoxy-epi-inositol + H2O -> 5-Deoxy glucuronic acid + H+  (cytosol)
   Genes: Yersinia_enterocolitica_FORC_002__.RAST.CDS.4227
   MetaNetX MNXR75503

6. Myo-Inositol 1-Phosphatase, EC 3.1.3.25
   H2O + 1D-myo-inositol 1-phosphate(2-) -> myo-inositol + phosphate  (cytosol)
   Genes: Yersinia_enterocolitica_FORC_002__.RAST.CDS.3280 or Yersinia_enterocolitica_FORC_002__.RAST.CDS.2167
   Rhea 27673; KEGG R01185; MetaNetX MNXR101570

7. Myo-Inositol 3-Phosphatase, EC 3.1.3.25
   H2O + 1D-myo-inositol 3-phosphate(2-) -> myo-inositol + phosphate  (cytosol)
   Genes: Yersinia_enterocolitica_FORC_002__.RAST.CDS.3280 or Yersinia_enterocolitica_FORC_002__.RAST.CDS.2167
   Rhea 30742; KEGG R01187; MetaNetX MNXR101574

8. Myo-Inositol 4-Phosphatase, EC 3.1.3.25
   H2O + 1D-myo-inositol 4-phosphate(2-) -> myo-inositol + phosphate  (cytosol)
   Genes: Yersinia_enterocolitica_FORC_002__.RAST.CDS.3280 or Yersinia_enterocolitica_FORC_002__.RAST.CDS.2167
   Rhea 30738; KEGG R01186; MetaNetX MNXR101579

Genes: Yersinia_enterocolitica_FORC_002__.RAST.CDS.4225, Yersinia_enterocolitica_FORC_002__.RAST.CDS.4230, Yersinia_enterocolitica_FORC_002__.RAST.CDS.4228, Yersinia_enterocolitica_FORC_002__.RAST.CDS.4227, Yersinia_enterocolitica_FORC_002__.RAST.CDS.3280, Yersinia_enterocolitica_FORC_002__.RAST.CDS.2167